P_merdae (behzadk/ParaGEM): Energy Metabolism
Organism: an organism or community that the file does not name
5 reactions and 5 genes.
The model file names no subsystems; reactions are grouped by the subsystem or pathway that their identifiers have in BiGG, VMH, KEGG or MetaCyc, so a group may be only a fragment of its pathway.

1. Quinon:iron(III) oxidoreductase (FERIRDe)
   2 Fe3+ [extracellular space] + Ubiquinol [cytosol] => 2 Fe2+ [extracellular space] + 2 H+ [extracellular space] + Ubiquinone [cytosol]

2. NADH dehydrogenase (NADHDH)
   3 H+ [cytosol] + NADH [cytosol] + Ubiquinone [cytosol] => NAD+ [cytosol] + 2 H+ [extracellular space] + Ubiquinol [cytosol]
   Genes: EDN84323_1

3. Rubredoxin oxidoreductase (RDXR)
   NADH + 2 Rubredoxin oxidized => H+ + NAD+ + 2 Rubredoxin reduced  (cytosol)
   Genes: EDN84504_1 and EDN85917_1

4. Ferredoxin NADH linked hydrogenase (HYDFDN)
   3 H+ + NADH + Ferredoxin (reduced form 4:2) => 2 H2 + NAD+ + Ferredoxin (oxidized form 4:2)  (cytosol)
   Genes: EDN84323_1 and EDN84324_1 and EDN84325_1

5. Ferredoxin NADPH linked hydrogenase (HYDFDN2r)
   2 H2 + NADP+ + Ferredoxin (oxidized form 4:2) <=> 3 H+ + NADPH + Ferredoxin (reduced form 4:2)  (cytosol)
   Genes: EDN84323_1 and EDN84324_1 and EDN84325_1